Peptidoglycan biosynthesis in an organism or community that the file does not name
Subsystem of Oleispira_sp_MAG_02_testmultiplegenomes (TheMEMOLab/SalmonMicrobialGenomeAtlas_SMGA), a genome-scale metabolic model of an organism or community that the file does not name. It holds 7 reactions and 7 genes.
The model file names no subsystems; reactions are grouped by the subsystem or pathway that their identifiers have in BiGG, VMH, KEGG or MetaCyc, so a group may be only a fragment of its pathway.

1. UDP N acetylmuramoyl L alanyl D glutamyl L lysine alanyl D alanine (R_rxn03141), EC 6.3.2.10
   ATP + D-Alanyl-D-alanine + UDP-N-acetylmuramoyl-L-alanyl-gamma-D-glutamyl-L-lysine -> H+ + ADP + Phosphate + UDP-N-acetylmuramoyl-L-alanyl-gamma-D-glutamyl-L-lysyl-D-alanyl-D-alanine  (cytosol)
   Genes: Oleispira_sp._MAG_02__testmultiplegenomes.RAST.CDS.2

2. UDPMurAcoyl L Ala D gamma Glu L Lys D Ala D Ala undecaprenyl phosphate phospho N acetylmuramoyl pentapeptide transferase (R_rxn03903), EC 2.7.8.13
   UDP-N-acetylmuramoyl-L-alanyl-gamma-D-glutamyl-L-lysyl-D-alanyl-D-alanine + Undecaprenyl phosphate <-> UMP + Undecaprenyl-diphospho-N-acetylmuramoyl-L-alanyl-gamma-D-glutamyl-L-lysyl-D-alanyl-D-alanine  (cytosol)
   Genes: Oleispira_sp._MAG_02__testmultiplegenomes.RAST.CDS.3 or Oleispira_sp._MAG_02__testmultiplegenomes.RAST.CDS.1609

3. UDP N acetyl D glucosamine N acetyl alpha D muramyloyl L Ala gamma D Glu L Lys D Ala D Ala diphosphoundecaprenol 4 beta N acetylglucosaminlytransferase (R_rxn03933), EC 2.4.1.227
   UDP-N-acetyl-D-glucosamine + Undecaprenyl-diphospho-N-acetylmuramoyl-L-alanyl-gamma-D-glutamyl-L-lysyl-D-alanyl-D-alanine <-> UDP + Undecaprenyl-diphospho-N-acetylmuramoyl-(N-acetylglucosamine)-L-alanyl-gamma-D-glutamyl-L-lysyl-D-alanyl-D-alanine  (cytosol)
   Genes: Oleispira_sp._MAG_02__testmultiplegenomes.RAST.CDS.1612 or Oleispira_sp._MAG_02__testmultiplegenomes.RAST.CDS.563

4. Undecaprenyl diphospho N acetylmuramoyl N acetylglucosamine L alanyl gamma D glutamyl L lysyl D alanyl D alanine ammonia ligase ADP forming (R_rxn03407), EC 6.3.5.-
   ATP + Ammonium + Undecaprenyl-diphospho-N-acetylmuramoyl-(N-acetylglucosamine)-L-alanyl-gamma-D-glutamyl-L-lysyl-D-alanyl-D-alanine -> H+ + ADP + Phosphate + Undecaprenyl-diphospho-N-acetylmuramoyl-(N-acetylglucosamine)-L-alanyl-D-isoglutaminyl-L-lysyl-D-alanyl-D-alanine  (cytosol)
   Genes: Oleispira_sp._MAG_02__testmultiplegenomes.RAST.CDS.2086

5. UDP N acetylmuramoyl L alanyl gamma D glutamyl meso 2 6 diaminopimeloyl D alanyl D alanine undecaprenyl phosphate phospho N acetylmuramoyl pentapeptide transferase (R_rxn03904), EC 2.7.8.13
   UDP-N-acetylmuramoyl-L-alanyl-D-glutamyl-meso-2,6-diaminopimeloyl-D-alanyl-D-alanine + Undecaprenyl phosphate <-> UMP + Undecaprenyl-diphospho-N-acetylmuramoyl-L-alanyl-D-glutamyl-meso-2,6-diaminopimeloyl-D-alanyl-D-alanine  (cytosol)
   Genes: Oleispira_sp._MAG_02__testmultiplegenomes.RAST.CDS.3 or Oleispira_sp._MAG_02__testmultiplegenomes.RAST.CDS.1609

6. UDP N acetyl D glucosamine undecaprenyl diphospho N acetylmuramoyl L alanyl gamma D glutamyl meso 2 6 diaminopimeloyl D alanyl D alanine 4 beta N acetylglucosaminlytransferase (R_rxn03408), EC 2.4.1.227
   UDP-N-acetyl-D-glucosamine + Undecaprenyl-diphospho-N-acetylmuramoyl-L-alanyl-D-glutamyl-meso-2,6-diaminopimeloyl-D-alanyl-D-alanine <-> UDP + Undecaprenyl-diphospho-N-acetylmuramoyl-(N-acetylglucosamine)-L-ala-D-glu-meso-2,6-diaminopimeloyl-D-ala-D-ala  (cytosol)
   Genes: Oleispira_sp._MAG_02__testmultiplegenomes.RAST.CDS.563 or Oleispira_sp._MAG_02__testmultiplegenomes.RAST.CDS.1612

7. undecaprenyl diphosphate phosphohydrolase (R_rxn03901), EC 3.6.1.27
   H2O + Undecaprenyl diphosphate -> 2 H+ + Phosphate + Undecaprenyl phosphate  (cytosol)
   Genes: Oleispira_sp._MAG_02__testmultiplegenomes.RAST.CDS.613

Genes: Oleispira_sp._MAG_02__testmultiplegenomes.RAST.CDS.2, Oleispira_sp._MAG_02__testmultiplegenomes.RAST.CDS.2086, Oleispira_sp._MAG_02__testmultiplegenomes.RAST.CDS.563, Oleispira_sp._MAG_02__testmultiplegenomes.RAST.CDS.1612, Oleispira_sp._MAG_02__testmultiplegenomes.RAST.CDS.613, Oleispira_sp._MAG_02__testmultiplegenomes.RAST.CDS.3, Oleispira_sp._MAG_02__testmultiplegenomes.RAST.CDS.1609